beta-Alanine metabolism in Homo sapiens
Subsystem of Generic genome-scale metabolic model of Homo sapiens (vttresearch/Comp2GPR), a genome-scale metabolic model of Homo sapiens. It holds 12 reactions and 15 genes.
The model file names no subsystems; reactions are grouped by the subsystem or pathway that their identifiers have in BiGG, VMH, KEGG or MetaCyc, so a group may be only a fragment of its pathway.

reaction | equation | compartment | EC | gene rule | PMID
MAR00043: 3-hydroxyisobutyryl-CoA hydrolase | 3-hydroxypropionyl-CoA + H2O => CoA + H+ + hydracrylate | cytosol | 3.1.2.4 | HIBCH | 8824301
MAR00088: Beta-Aminopropion Aldehyde:NAD+ Oxidoreductase, Mitochondrial | 3-amino-propanal + H2O + NAD+ => beta-alanine + 2 H+ + NADH | mitochondria | 1.2.1.88 | ALDH2 or ALDH1B1 | -
MAR04330: beta-alanine:2-oxoglutarate aminotransferase | 3-oxopropanoate + glutamate <=> AKG + beta-alanine | mitochondria | 2.6.1.55, 2.6.1.19 | ABAT | 10447691, 23842, 3113494, 3132542, 4154214, 4719123, 7851425
MAR01655: propenoyl-CoA hydrolase, peroxisomal | acrylyl-CoA + H2O => 3-hydroxypropionyl-CoA | peroxisome | 4.2.1.17 | EHHADH | 8188243
MAR04735: 3-Hydroxypropionyl-CoA hydro-lyase | acrylyl-CoA + H2O <=> 3-hydroxypropionyl-CoA | mitochondria | 4.2.1.17 | ECHS1 | 10671535
MAR04741: 3-hydroxyisobutyryl-CoA hydrolase (3-hydroxypropionyl-CoA) | 3-hydroxypropionyl-CoA + H2O => CoA + H+ + hydracrylate | mitochondria | 3.1.2.4 | HIBCH | 10989434, 8188708, 8824301
MAR07991: spermidine:(acceptor) oxidoreductase | H2O + O2 + spermidine => 1,3-diaminopropane + 4-aminobutanal + H2O2 | cytosol | - | - | -
MAR07992: primary-amine oxidase (1,3-diaminopropane) | 1,3-diaminopropane + H2O + O2 => 3-amino-propanal + H+ + H2O2 + NH3 | cytosol | 1.4.3.21, 1.4.3.22 | AOC1 or AOC3 or AOC2 | 15035803, 8920635, 9653080
MAR04079: aldehyde dehydrogenase (NAD(+)) (3-amino-propanal) | 3-amino-propanal + H2O + NADP+ => beta-alanine + 2 H+ + NADPH | cytosol | 1.2.1.3 | ALDH3A2 or ALDH2 or ALDH1B1 or ALDH9A1 or ALDH7A1 | -
MAR04425: L-histidine:beta-alanine ligase (ADP-forming) | ATP + beta-alanine + histidine => AMP + carnosine + H+ + PPi | cytosol | 6.3.2.11 | CARNS1 | 448355, 487087
MAR04427: Nalpha-(beta-alanyl)-L-histidine hydrolase | carnosine + H2O => beta-alanine + histidine | cytosol | 3.4.13.18, 3.4.13.20 | CNDP2 or CNDP1 | 2334521, 4026801
MAR07993: aldehyde dehydrogenase (NAD(+)) (3-amino-propanal) | 3-amino-propanal + H2O + NAD+ => beta-alanine + 2 H+ + NADH | cytosol | 1.2.1.3 | ALDH3A2 or ALDH2 or ALDH1B1 or ALDH9A1 or ALDH7A1 | -